Sphingolipid metabolism in Enterococcus faecalis ATCC 6055
Subsystem of AGORA2 Enterococcus faecalis ATCC 6055, a genome-scale metabolic model of Enterococcus faecalis ATCC 6055, version 2.01. It holds 6 reactions and 11 genes.

reaction | equation | compartment | EC | gene rule | PMID
N-Acetyl-D-galactosaminyl-(N-acetylneuraminyl)-D-galactosyl-D-glucosylceramide Hydrolase | N-Acetyl-D-galactosaminyl-1,4-beta-N-acetylneuraminyl-2,3-alpha-D- galactosyl-1,4-beta-D-glucosylceramide + Water ⇌ N-acetylneuraminate + GA2 | cytosol | - | WOU_RS11775 or WOU_RS10245 or WOU_RS10270 or WOU_RS08795 or WP_010828724.1 | -
(N-Acetylneuraminyl)-D-galactosyl-D-glucosylceramide hydrolase | beta-D-Galactosyl-1,4-beta-D-glucosylceramide + N-acetylneuraminate ⇌ alpha-N-acetylneuraminosyl-(2->3)-beta-D-galactosyl-(1->4)-beta-D-glucosylceramide(1-) + Water | cytosol | - | WP_010828724.1 or WOU_RS10270 or WOU_RS08795 or WOU_RS11775 or WOU_RS10245 | -
beta-D-Galactosyl-1,4-beta-D-glucosylceramide galactohydrolase | beta-D-Galactosyl-1,4-beta-D-glucosylceramide + Water ⇌ D-Galactose + D-glucosyl-N-acylsphingosine | cytosol | - | WP_010775899.1 or WOU_RS12715 or WP_010828582.1 | -
beta-D-Galactosyl-1,4-beta-D-glucosylceramide galactohydrolase | beta-D-Galactosyl-1,4-beta-D-glucosylceramide + Water ⇌ beta D-Galactose + D-glucosyl-N-acylsphingosine | cytosol | - | WP_010775899.1 or WOU_RS12715 or WP_010828582.1 | -
Sphingomyelin Phosphodiesterase | Water + sphingomyelin betaine → choline phosphate(1-) + N-acylsphingosine + proton | cytosol | 3.1.4.12 | WP_010829024.1 or WOU_RS04435 or WOU_RS17120 | -
Sialidase, Cytosol (Neu2) | N-acetylneuraminosyl-D-galactosyl-N-acetyl-D-galactosaminyl-(N-acetylneuraminosyl)-D-galactosyl-D-glucosylceramide dianion + Water → N-acetylneuraminate + ganglioside GM1 | cytosol | - | WP_010828724.1 or WOU_RS10245 or WOU_RS11775 or WOU_RS08795 or WOU_RS10270 | -